AGORA2 Streptococcus agalactiae SA20 06: genome-scale metabolic model of Streptococcus agalactiae SA20 06 (version 2.01)
AGORA2 reconstructs the metabolism of human-associated microbes: drafts from KBase/ModelSEED refined with the DEMETER pipeline (Heinken et al. 2023, PMID 36658342).

The model has 1896 reactions, 1602 metabolites and 652 genes. Metabolites by compartment: cytosol 1151, extracellular space 451.

Subsystems (reactions, genes):
- Exchange/demand reaction: 468, 109
- Transport, extracellular: 465, 142
- Drug metabolism: 170, 1
- Glycerophospholipid metabolism: 117, 14
- Fatty acid synthesis: 112, 6
- Nucleotide interconversion: 61, 33
- Cell wall biosynthesis: 48, 22
- Glycolysis/gluconeogenesis: 32, 37
- Folate metabolism: 23, 15
- Pyrimidine synthesis: 22, 17
- Ubiquinone and other terpenoid-quinone biosynthesis: 19, 1
- Pyruvate metabolism: 19, 24
- Methionine and cysteine metabolism: 18, 19
- Peptide metabolism: 18, 2
- Pentose phosphate pathway: 16, 21
- Aminosugar metabolism: 15, 14
- Starch and sucrose metabolism: 15, 8
- Glycine, serine, alanine, and threonine metabolism: 14, 11
- Arginine and proline metabolism: 12, 11
- Purine synthesis: 11, 10
- Vitamin B2 metabolism: 11, 9
- Vitamin B12 metabolism: 10, 0
- Valine, leucine, and isoleucine metabolism: 10, 5
- Phenylalanine metabolism: 10, 11
- NAD metabolism: 10, 9
- CoA synthesis: 9, 8
- Histidine metabolism: 9, 1
- Thiamine metabolism: 9, 9
- Purine catabolism: 8, 7
- Fatty acid oxidation: 8, 4
- Reactions with no subsystem: 8, 10
- Alanine and aspartate metabolism: 7, 7
- Heme synthesis: 7, 1
- Galactose metabolism: 7, 10
- Pentose and glucuronate interconversions: 6, 5
- Terpenoid backbone biosynthesis: 6, 3
- Fructose and mannose metabolism: 6, 8
- Vitamin B6 metabolism: 5, 4
- Butanoate metabolism: 5, 10
- Cholesterol metabolism: 5, 3
- Squalene and cholesterol synthesis: 5, 5
- Propanoate metabolism: 4, 5
- Nucleotide salvage pathway: 4, 4
- Glutamate metabolism: 4, 3
- Glutathione metabolism: 4, 4
- Urea cycle: 4, 2
- Pyrimidine catabolism: 3, 4
- Lysine metabolism: 3, 0
- Tetrahydrobiopterin metabolism: 3, 3
- Plant polysaccharide degradation: 3, 1
- Inositol phosphate metabolism: 3, 1
- Benzoate degradation: 2, 2
- Biotin metabolism: 2, 4
- Citric acid cycle: 2, 0
- Nucleotide sugar metabolism: 2, 3
- tRNA Charging: 2, 1
- Glyoxylate and dicarboxylate metabolism: 2, 1
- ROS detoxification: 2, 2
- Tryptophan metabolism: 1, 1
- Ascorbate and aldarate metabolism: 1, 1
- Miscellaneous: 1, 1
- Biosynthesis of siderophore group nonribosomal peptides: 1, 1
- Oxidative phosphorylation: 1, 1
- Lipoate metabolism: 1, 2
- Lipopolysaccharide biosynthesis: 1, 1
- Others: 1, 1
- Sulfur metabolism: 1, 2
- Tyrosine metabolism: 1, 2
- Unassigned: 1, 2